Pathway: Fatty acid degradation - Psychrobacter sp. YP14
KEGG pathway psyy00071
Organism: Psychrobacter sp. YP14 (Prokaryotes > Bacteria > other Gammaproteobacteria > Psychrobacter)
Projected from a reference pathway through KEGG orthologs, so not all of it need apply to this organism.
Class: Metabolism > Lipid metabolism

[beta-Oxidation (module M00087, complete in this genome)]
Step 1: Palmitoyl-CoA => trans-Hexadec-2-enoyl-CoA. Palmitoyl-CoA + FAD <=> trans-Hexadec-2-enoyl-CoA + FADH2 (R01279, EC 1.3.8.7, 1.3.99.-). Catalysed by acyl-CoA dehydrogenase: DLE54_02425; acyl-CoA dehydrogenase: DLE54_02520.
Step 2: trans-Hexadec-2-enoyl-CoA <=> (S)-3-Hydroxyhexadecanoyl-CoA. (S)-3-Hydroxyhexadecanoyl-CoA <=> trans-Hexadec-2-enoyl-CoA + H2O (R04738, EC 4.2.1.17). Catalysed by 3-hydroxyacyl-CoA dehydrogenase / enoyl-CoA hydratase / 3-hydroxybutyryl-CoA epimerase / enoyl-CoA isomerase: DLE54_10020.
Step 3: (S)-3-Hydroxyhexadecanoyl-CoA <=> 3-Oxopalmitoyl-CoA. (S)-3-Hydroxyhexadecanoyl-CoA + NAD+ <=> 3-Oxopalmitoyl-CoA + NADH + H+ (R04737, EC 1.1.1.35). Catalysed by 3-hydroxyacyl-CoA dehydrogenase / enoyl-CoA hydratase / 3-hydroxybutyryl-CoA epimerase / enoyl-CoA isomerase: DLE54_10020.
Step 4: 3-Oxopalmitoyl-CoA <=> Tetradecanoyl-CoA + Acetyl-CoA. Tetradecanoyl-CoA + Acetyl-CoA <=> CoA + 3-Oxopalmitoyl-CoA (R03991, EC 2.3.1.16). Catalysed by acetyl-CoA acyltransferase: DLE54_10015.
Step 5: Tetradecanoyl-CoA => trans-Tetradec-2-enoyl-CoA. Tetradecanoyl-CoA + FAD <=> trans-Tetradec-2-enoyl-CoA + FADH2 (R03990, EC 1.3.8.7, 1.3.99.-). Catalysed by acyl-CoA dehydrogenase: DLE54_02425; acyl-CoA dehydrogenase: DLE54_02520.
Step 6: trans-Tetradec-2-enoyl-CoA <=> (S)-3-Hydroxytetradecanoyl-CoA. (S)-3-Hydroxytetradecanoyl-CoA <=> trans-Tetradec-2-enoyl-CoA + H2O (R04740, EC 4.2.1.17). Catalysed by 3-hydroxyacyl-CoA dehydrogenase / enoyl-CoA hydratase / 3-hydroxybutyryl-CoA epimerase / enoyl-CoA isomerase: DLE54_10020.
Step 7: (S)-3-Hydroxytetradecanoyl-CoA <=> 3-Oxotetradecanoyl-CoA. (S)-3-Hydroxytetradecanoyl-CoA + NAD+ <=> 3-Oxotetradecanoyl-CoA + NADH (R04739, EC 1.1.1.35). Catalysed by 3-hydroxyacyl-CoA dehydrogenase / enoyl-CoA hydratase / 3-hydroxybutyryl-CoA epimerase / enoyl-CoA isomerase: DLE54_10020.
Step 8: 3-Oxotetradecanoyl-CoA <=> Lauroyl-CoA + Acetyl-CoA. Lauroyl-CoA + Acetyl-CoA <=> CoA + 3-Oxotetradecanoyl-CoA (R03858, EC 2.3.1.16). Catalysed by acetyl-CoA acyltransferase: DLE54_10015.
Step 9: Lauroyl-CoA => 2-trans-Dodecenoyl-CoA. Lauroyl-CoA + FAD <=> 2-trans-Dodecenoyl-CoA + FADH2 (R03857, EC 1.3.8.7, 1.3.99.-). Catalysed by acyl-CoA dehydrogenase: DLE54_02425; acyl-CoA dehydrogenase: DLE54_02520.
Step 10: 2-trans-Dodecenoyl-CoA <=> (S)-3-Hydroxydodecanoyl-CoA. (S)-3-Hydroxydodecanoyl-CoA <=> 2-trans-Dodecenoyl-CoA + H2O (R04170, EC 4.2.1.17). Catalysed by 3-hydroxyacyl-CoA dehydrogenase / enoyl-CoA hydratase / 3-hydroxybutyryl-CoA epimerase / enoyl-CoA isomerase: DLE54_10020.
Step 11: (S)-3-Hydroxydodecanoyl-CoA <=> 3-Oxododecanoyl-CoA. (S)-3-Hydroxydodecanoyl-CoA + NAD+ <=> 3-Oxododecanoyl-CoA + NADH + H+ (R04741, EC 1.1.1.35). Catalysed by 3-hydroxyacyl-CoA dehydrogenase / enoyl-CoA hydratase / 3-hydroxybutyryl-CoA epimerase / enoyl-CoA isomerase: DLE54_10020.
Step 12: 3-Oxododecanoyl-CoA <=> Decanoyl-CoA + Acetyl-CoA. Decanoyl-CoA + Acetyl-CoA <=> CoA + 3-Oxododecanoyl-CoA (R04742, EC 2.3.1.16). Catalysed by acetyl-CoA acyltransferase: DLE54_10015.
Step 13: Decanoyl-CoA => trans-Dec-2-enoyl-CoA. Decanoyl-CoA + FAD <=> trans-Dec-2-enoyl-CoA + FADH2 (R04754, EC 1.3.8.7, 1.3.99.-). Catalysed by acyl-CoA dehydrogenase: DLE54_02425; acyl-CoA dehydrogenase: DLE54_02520.
Step 14: trans-Dec-2-enoyl-CoA <=> (S)-Hydroxydecanoyl-CoA. (S)-Hydroxydecanoyl-CoA <=> trans-Dec-2-enoyl-CoA + H2O (R04744, EC 4.2.1.17). Catalysed by 3-hydroxyacyl-CoA dehydrogenase / enoyl-CoA hydratase / 3-hydroxybutyryl-CoA epimerase / enoyl-CoA isomerase: DLE54_10020.
Step 15: (S)-Hydroxydecanoyl-CoA <=> 3-Oxodecanoyl-CoA. Reaction R04743. No gene is listed for this step.
Step 16: 3-Oxodecanoyl-CoA <=> Octanoyl-CoA + Acetyl-CoA. Octanoyl-CoA + Acetyl-CoA <=> CoA + 3-Oxodecanoyl-CoA (R03778, EC 2.3.1.16). Catalysed by acetyl-CoA acyltransferase: DLE54_10015.
Step 17: Octanoyl-CoA => trans-Oct-2-enoyl-CoA. Octanoyl-CoA + FAD <=> trans-Oct-2-enoyl-CoA + FADH2 (R03777, EC 1.3.8.7, 1.3.99.-). Catalysed by acyl-CoA dehydrogenase: DLE54_02425; acyl-CoA dehydrogenase: DLE54_02520.
Step 18: trans-Oct-2-enoyl-CoA <=> (S)-3-Hydroxyoctanoyl-CoA. (S)-3-Hydroxyoctanoyl-CoA <=> trans-Oct-2-enoyl-CoA + H2O (R04746, EC 4.2.1.17). Catalysed by 3-hydroxyacyl-CoA dehydrogenase / enoyl-CoA hydratase / 3-hydroxybutyryl-CoA epimerase / enoyl-CoA isomerase: DLE54_10020.
Step 19: (S)-3-Hydroxyoctanoyl-CoA <=> 3-Oxooctanoyl-CoA. (S)-3-Hydroxyoctanoyl-CoA + NAD+ <=> 3-Oxooctanoyl-CoA + NADH + H+ (R04745, EC 1.1.1.35). Catalysed by 3-hydroxyacyl-CoA dehydrogenase / enoyl-CoA hydratase / 3-hydroxybutyryl-CoA epimerase / enoyl-CoA isomerase: DLE54_10020.
Step 20: 3-Oxooctanoyl-CoA <=> Hexanoyl-CoA + Acetyl-CoA. Hexanoyl-CoA + Acetyl-CoA <=> CoA + 3-Oxooctanoyl-CoA (R04747, EC 2.3.1.16). Catalysed by acetyl-CoA acyltransferase: DLE54_10015.
Step 21: Hexanoyl-CoA => trans-Hex-2-enoyl-CoA. Hexanoyl-CoA + FAD <=> trans-Hex-2-enoyl-CoA + FADH2 (R04751, EC 1.3.8.7, 1.3.99.-). Catalysed by acyl-CoA dehydrogenase: DLE54_02425; acyl-CoA dehydrogenase: DLE54_02520.
Step 22: trans-Hex-2-enoyl-CoA <=> (S)-Hydroxyhexanoyl-CoA. (S)-Hydroxyhexanoyl-CoA <=> trans-Hex-2-enoyl-CoA + H2O (R04749, EC 4.2.1.17). Catalysed by 3-hydroxyacyl-CoA dehydrogenase / enoyl-CoA hydratase / 3-hydroxybutyryl-CoA epimerase / enoyl-CoA isomerase: DLE54_10020.
Step 23: (S)-Hydroxyhexanoyl-CoA <=> 3-Oxohexanoyl-CoA. (S)-Hydroxyhexanoyl-CoA + NAD+ <=> 3-Oxohexanoyl-CoA + NADH + H+ (R04748, EC 1.1.1.35). Catalysed by 3-hydroxyacyl-CoA dehydrogenase / enoyl-CoA hydratase / 3-hydroxybutyryl-CoA epimerase / enoyl-CoA isomerase: DLE54_10020.
Step 24: 3-Oxohexanoyl-CoA <=> Butanoyl-CoA + Acetyl-CoA. Acetyl-CoA + Butanoyl-CoA <=> CoA + 3-Oxohexanoyl-CoA (R01177, EC 2.3.1.16, 2.3.1.9). Catalysed by acetyl-CoA C-acetyltransferase: DLE54_06385, DLE54_09550; acetyl-CoA acyltransferase: DLE54_10015.
Step 25: Butanoyl-CoA => Crotonoyl-CoA. Butanoyl-CoA + FAD <=> FADH2 + Crotonoyl-CoA (R01175, EC 1.3.8.7, 1.3.99.-). Catalysed by acyl-CoA dehydrogenase: DLE54_02425; acyl-CoA dehydrogenase: DLE54_02520.
Step 26: Crotonoyl-CoA <=> (S)-3-Hydroxybutanoyl-CoA. (S)-3-Hydroxybutanoyl-CoA <=> Crotonoyl-CoA + H2O (R03026, EC 4.2.1.17). Catalysed by 3-hydroxyacyl-CoA dehydrogenase / enoyl-CoA hydratase / 3-hydroxybutyryl-CoA epimerase / enoyl-CoA isomerase: DLE54_10020.
Step 27: (S)-3-Hydroxybutanoyl-CoA <=> Acetoacetyl-CoA. (S)-3-Hydroxybutanoyl-CoA + NAD+ <=> Acetoacetyl-CoA + NADH + H+ (R01975, EC 1.1.1.35). Catalysed by 3-hydroxyacyl-CoA dehydrogenase / enoyl-CoA hydratase / 3-hydroxybutyryl-CoA epimerase / enoyl-CoA isomerase: DLE54_10020.
Step 28: Acetoacetyl-CoA <=> Acetyl-CoA. 2 Acetyl-CoA <=> CoA + Acetoacetyl-CoA (R00238, EC 2.3.1.16, 2.3.1.9). Catalysed by acetyl-CoA C-acetyltransferase: DLE54_06385, DLE54_09550; acetyl-CoA acyltransferase: DLE54_10015.

[Further reactions]
- Hexadecanoic acid <=> Palmitoyl-CoA. ATP + Hexadecanoic acid + CoA <=> AMP + Palmitoyl-CoA + Diphosphate (R01280, EC 6.2.1.3). Catalysed by long-chain-fatty-acid---CoA ligase: DLE54_10525, DLE54_10530.
- (S)-3-Hydroxybutanoyl-CoA <=> (R)-3-Hydroxybutanoyl-CoA (R03276, EC 5.1.2.3). Catalysed by 3-hydroxyacyl-CoA dehydrogenase / enoyl-CoA hydratase / 3-hydroxybutyryl-CoA epimerase / enoyl-CoA isomerase: DLE54_10020.
- Glutaryl-CoA => Crotonoyl-CoA. Glutaryl-CoA + FAD <=> FADH2 + Crotonoyl-CoA + CO2 (R02487, EC 1.3.8.6). Catalysed by glutaryl-CoA dehydrogenase: DLE54_07045.
- cis,cis-3,6-Dodecadienoyl-CoA <=> trans,cis-Lauro-2,6-dienoyl-CoA (R04756, EC 5.3.3.8). Catalysed by 3-hydroxyacyl-CoA dehydrogenase / enoyl-CoA hydratase / 3-hydroxybutyryl-CoA epimerase / enoyl-CoA isomerase: DLE54_10020.
- Primary alcohol <=> Aldehyde. Primary alcohol + NAD+ <=> Aldehyde + NADH + H+ (R00623, EC 1.1.1.1). Catalysed by S-(hydroxymethyl)glutathione dehydrogenase / alcohol dehydrogenase: DLE54_05215; alcohol dehydrogenase: DLE54_05375.
- Fatty acid => omega-Hydroxy fatty acid. Fatty acid + Oxygen + 2 Reduced rubredoxin + 2 H+ <=> omega-Hydroxy fatty acid + 2 Oxidized rubredoxin + H2O (R01347, EC 1.14.15.3). Catalysed by alkane 1-monooxygenase: DLE54_09785.
- Oxidized rubredoxin => Reduced rubredoxin. 2 Reduced rubredoxin + NAD+ + H+ <=> 2 Oxidized rubredoxin + NADH (R02000, EC 1.18.1.1). Catalysed by rubredoxin---NAD+ reductase: DLE54_09830.
- Reduced rubredoxin + Alkane => Primary alcohol + Oxidized rubredoxin. Alkane + 2 Reduced rubredoxin + Oxygen + 2 H+ <=> 2 Oxidized rubredoxin + Primary alcohol + H2O (R02281, EC 1.14.15.3). Catalysed by alkane 1-monooxygenase: DLE54_09785.

[Modules complete in this genome]
- beta-Oxidation, acyl-CoA synthesis (M00086)
- beta-Oxidation (M00087)
